glutathionylspermidine biosynthesis in an organism or community that the file does not name
Subsystem of GCA_002925905.1 (dienerlab/2026_strain_course), a genome-scale metabolic model of an organism or community that the file does not name. It holds 6 reactions and 1 gene.

1. gamma-L-Glutamyl-L-cysteinyl-glycine:spermidine ligase (ADP-forming), EC 6.3.1.9, 6.3.1.8
   ATP + GSH + Spermidine -> Phosphate + H+ + ADP + Glutathionylspermidine  (cytosol)
   Genes: PRDB01000004_1_59

2. Glutathionylspermidine:glutathione ligase (ADP-forming), EC 6.3.1.9, 6.3.1.8
   ATP + GSH + Glutathionylspermidine -> Phosphate + H+ + ADP + TSH  (cytosol)
   Genes: PRDB01000004_1_59

3. glutathione:spermine ligase (ADP-forming), EC 6.3.1.9, 6.3.1.8
   ATP + GSH + Spermine -> Phosphate + H+ + ADP + Glutathionylspermine  (cytosol)
   Genes: PRDB01000004_1_59

4. glutathione:glutathionylspermine ligase (ADP-forming), EC 6.3.1.9, 6.3.1.8
   ATP + GSH + Glutathionylspermine -> Phosphate + H+ + ADP + Bis(glutathionyl)spermine  (cytosol)
   Genes: PRDB01000004_1_59

5. glutathione:aminopropylcadaverine ligase (ADP-forming), EC 6.3.1.9, 6.3.1.8
   ATP + GSH + Aminopropylcadaverine -> Phosphate + H+ + ADP + Glutathionylaminopropylcadaverine  (cytosol)
   Genes: PRDB01000004_1_59

6. glutathione:glutathionylaminopropylcadaverine ligase (ADP-forming), EC 6.3.1.9, 6.3.1.8
   ATP + GSH + Glutathionylaminopropylcadaverine -> Phosphate + H+ + ADP + Homotrypanothione  (cytosol)
   Genes: PRDB01000004_1_59